"Branch-chain amino acids metabolism, Valine, leucine and isoleucine metabolism" in an organism or community that the file does not name
Subsystem of iPfu, Genome-scale metabolic model of Pyrococcus furiosus Strain DSM 3638 (zhanglab/GEM-iPfu), a genome-scale metabolic model of an organism or community that the file does not name. It holds 24 reactions and 18 genes.

- 2-Oxoglutarate (Akg) + L-Leucine (Leu-L) ⇌ L-Glutamic acid (Glu-L) + 4-Methyl-2-oxopentanoate in the cytosol. L-Leucine:2-oxoglutarate aminotransferase (BcAT) (EC 2.6.1.-), encoded by PF0121. PMID 24687296.
- 2-Oxoglutarate (Akg) + L-Valine (Val-L) ⇌ L-Glutamic acid (Glu-L) + 2-Oxoisovalerate (OxoIV) in the cytosol. L-Valine:2-oxoglutarate aminotransferase (BcAT), encoded by PF0121. PMID 24687296.
- 2-Oxoglutarate (Akg) + L-Isoleucine (Ile-L) ⇌ L-Glutamic acid (Glu-L) + (S)-3-Methyl-2-oxopentanoate (OxoIC) in the cytosol. L-Isoleucine:2-oxoglutarate aminotransferase (BcAT) (EC 2.6.1.-), encoded by PF0121. PMID 24687296.
- 2-Oxoglutarate (Akg) + L-Methionine (Met-L) ⇌ L-Glutamic acid (Glu-L) + 4-Methylthio-2-oxobutanoic acid in the cytosol. L-Methionine:2-oxoglutarate aminotransferase (BcAT) (EC 2.6.1.-), encoded by PF0121. PMID 24687296.
- ATP + L-Isoleucine (Ile-L) + tRNA(Ile) ⇌ Diphosphate + AMP + L-Isoleucyl-tRNA(Ile) in the cytosol. L-Isoleucine:tRNA(Ile) ligase (AMP-forming) (EC 6.1.1.5), encoded by PF1096.
- ATP + L-Leucine (Leu-L) + tRNA(Leu) ⇌ Diphosphate + AMP + L-Leucyl-tRNA(Leu) in the cytosol. L-Leucine:tRNA(Leu) ligase (AMP-forming) (EC 6.1.1.4), encoded by PF0890.
- ATP + L-Valine (Val-L) + tRNA(Val) ⇌ Diphosphate + AMP + L-Valyl-tRNA(Val) in the cytosol. L-Valine:tRNAVal ligase (AMP-forming) (EC 6.1.1.9), encoded by PF0290.
- D-Citramalate ⇌ H2O + Citraconic acid in the cytosol. (R)-2-Methylmalate hydro-lyase (2-methylmaleate-forming) (EC 4.2.1.35), encoded by (PF1680 and PF1679) or (PF0939 and PF0938). PMID 17767731, 17449626. "another potential enzyme is PF1142. Here only keep the genes based on Literature."
- 3-Carboxy-3-hydroxy-4-methylpentanoate ⇌ H2O + 2-Isopropylmaleate in the cytosol. 2-Isopropylmalate hydrolyase (LeuC) (EC 4.2.1.33), encoded by (PF1680 and PF1679) or (PF0939 and PF0938). PMID 17767731, 17449626. "psammotate from iMAC868 annotated this reaction with the gene PF1142. But changed gene-associations based on the literature."
- (2R,3S)-3-Isopropylmalate ⇌ H2O + 2-Isopropylmaleate in the cytosol. 3-Isopropylmalate hydrolyase (LeuD) (EC 4.2.1.33), encoded by (PF1680 and PF1679) or (PF0939 and PF0938). PMID 17767731, 17449626.
- NAD + (2R,3S)-3-Isopropylmalate ⇌ NADH + Proton (H+) + (2S)-2-Isopropyl-3-oxosuccinate in the cytosol. (2R,3S)-3-isopropylmalate:NAD+ oxidoreductase (EC 1.1.1.85), encoded by PF0940. PMID 15845397. "the ortholog gene in P. horikoshii (PH1722) encodes a bifunctional isocitrate-homoisocitrate dehydrogenase (ec 1.1.1.286), supported by pmid:15845397, which have 0.37 similarity for PF0940. But PF0940 is annotated as the mono function of ec 1.1.1.85."
- NADP + (R)-2,3-Dihydroxy-3-methylbutanoate ⇌ NADPH + Proton (H+) + 3-Hydroxy-3-methyl-2-oxobutanoic acid in the cytosol. (R)-2,3-Dihydroxy-3-methylbutanoate:NADP+ oxidoreductase (isomerizing) (EC 1.1.1.86), encoded by PF0936.
- NADP + (R)-2,3-Dihydroxy-3-methylpentanoate ⇌ NADPH + Proton (H+) + (R)-3-Hydroxy-3-methyl-2-oxopentanoate in the cytosol. (R)-2,3-Dihydroxy-3-methylpentanoate:NADP+ oxidoreductase (isomerizing) (EC 1.1.1.86), encoded by PF0936.
- (S)-2-Aceto-2-hydroxybutanoate ⇌ (R)-3-Hydroxy-3-methyl-2-oxopentanoate in the cytosol. (S)-2-Aceto-2-hydroxybutanoate:NADP+ oxidoreductase (isomerizing) (EC 1.1.1.86, 5.4.99.3), encoded by PF0936.
- (S)-2-Acetolactate ⇌ 3-Hydroxy-3-methyl-2-oxobutanoic acid in the cytosol. (S)-2-Acetolactate methylmutase (EC 1.1.1.86, 5.4.99.3), encoded by PF0936.
- (R)-2,3-Dihydroxy-3-methylbutanoate → H2O + 2-Oxoisovalerate (OxoIV) in the cytosol. (R)-2,3-Dihydroxy-3-methylbutanoate hydro-lyase (EC 4.2.1.9), encoded by PF0942.
- (R)-2,3-Dihydroxy-3-methylpentanoate → H2O + (S)-3-Methyl-2-oxopentanoate (OxoIC) in the cytosol. (R)-2,3-Dihydroxy-3-methylpentanoate hydro-lyase (EC 4.2.1.9), encoded by PF0942.
- Pyruvate (Pyr) + 2-Oxobutanoate → CO2 + (S)-2-Aceto-2-hydroxybutanoate in the cytosol. pyruvate:2-oxobutanoate acetaldehydetransferase (decarboxylating) (EC 2.2.1.6), encoded by PF0935. "TPP-dependent enzymatic reaction (R00014+R04673)"
- ADP + Phosphate + Isobutyryl-CoA (ibcoa) → ATP + Coenzyme A (CoA) + 2-Methylpropanoate in the cytosol. ADP-dependent isobutyrate CoA synthetase (ACS1-A, ACS5-A) (EC 6.2.1.13), encoded by PF1837 and (PF1838 or PF1540). PMID 24669200.
- Phosphate + GDP + Isobutyryl-CoA (ibcoa) → Coenzyme A (CoA) + GTP + 2-Methylpropanoate in the cytosol. GDP-dependent isobutyrate CoA synthetase (ACS1-G, ACS5-G) (EC 6.2.1.13), encoded by PF1787 and (PF1838 or PF1540). PMID 24669200.
- ADP + Phosphate + Isovaleryl-CoA (IvCoA) → ATP + Coenzyme A (CoA) + Isovalerate in the cytosol. ADP-dependent Isovalerate:CoA synthetase (ACS2-A, ACS5-A) (EC 6.2.1.13), encoded by PF1837 and (PF1838 or PF0532). PMID 24669200.
- Phosphate + GDP + Isovaleryl-CoA (IvCoA) → Coenzyme A (CoA) + GTP + Isovalerate in the cytosol. GDP-dependent Isovalerate:CoA synthetase (ACS2-G, ACS3-G, ACS5-G) (EC 6.2.1.13), encoded by PF1787 and (PF1838 or PF0233 or PF0532). PMID 24669200.
- ADP + Phosphate + (S)-2-Methylbutanoyl-CoA (mbcoa) → ATP + Coenzyme A (CoA) + 2-Methylbutyrate in the cytosol. ADP-dependent 2-Methylbutyrate:CoA synthetase (ACS2-A, ACS5-A) (EC 6.2.1.13), encoded by PF1837 and (PF1838 or PF0532). PMID 24669200.
- Phosphate + GDP + (S)-2-Methylbutanoyl-CoA (mbcoa) → Coenzyme A (CoA) + GTP + 2-Methylbutyrate in the cytosol. GDP-dependent 2-Methylbutyrate:CoA synthetase (ACS2-G, ACS5-G) (EC 6.2.1.13), encoded by PF1787 and (PF1838 or PF0532). PMID 24669200.